AGORA2 Streptococcus mutans N66: Xenobiotics metabolism
Organism: Streptococcus mutans N66
27 reactions and 17 genes.

reaction | equation | compartment | EC | gene rule | PMID
APOR: alcophosphamide:NAD+ oxidoreductase | Aldophosphamide + proton + Nicotinamide adenine dinucleotide - reduced ⇌ Alcophosphamide + Nicotinamide adenine dinucleotide | cytosol | - | SMU76_RS02760 or SMU76_RS00545 | -
CBZALDDH: 2-carboxybenzaldehyde dehydrogenase | Water + Nicotinamide adenine dinucleotide + o-Formylbenzoic acid ⇌ 2 proton + Nicotinamide adenine dinucleotide - reduced + Phthalate | cytosol | - | SMU76_RS09465 or I6L88_RS04405 [WP_002263802.1] | -
CLPOR: cis-3-Chloro-2-propene-1-ol:NAD+ oxidoreductase | cis-3-Chloro-2-propene-1-ol + Nicotinamide adenine dinucleotide ⇌ cis-3-Chloroallyl aldehyde + proton + Nicotinamide adenine dinucleotide - reduced | cytosol | - | SMU76_RS00545 or SMU76_RS02760 | -
CMZNH: Cyromazine hydrolase | Cyclopropylmelamine + Water + proton ⇌ N-Cyclopropylammeline + Ammonium | cytosol | - | SMU76_RS00990 | -
CPAMLNH: N-Cyclopropylammeline Hydrolase | N-Cyclopropylammeline + Water + proton ⇌ N-Cyclopropylammelide + Ammonium | cytosol | - | SMU76_RS00990 | -
CPALDH: N-Cyclopropylammelide Hydrolase | N-Cyclopropylammelide + Water + proton ⇌ Cyanuric acid + Cyclopropylamine | cytosol | - | SMU76_RS00990 | -
DCMTHCL: Dichloromethane chloride-lyase (chloride-hydrolysing) | Dichloromethane + Water ⇌ 2 Hydrochloric Acid + formaldehyde | cytosol | - | I6L88_RS04170 [WP_002265026.1] or SMU76_RS06620 | -
FALDOR: formaldehyde:NAD+ oxidoreductase (mycothiol-formylating) | formaldehyde + Mycothiol + Nicotinamide adenine dinucleotide ⇌ proton + Nicotinamide adenine dinucleotide - reduced + S-Formylmycothiol | cytosol | - | I6L88_RS04405 [WP_002263802.1] or SMU76_RS09465 | -
DOFCAH: 5-deoxy-5-fluorocytidine aminohydrolase | 5-Deoxy-5-fluorocytidine + Water + proton ⇌ 5-Deoxy-5-fluorouridine + Ammonium | cytosol | - | SMU76_RS04760 | -
FASPH: N-Formimino-L-aspartate hydroxylase | N-Formimino-L-aspartate ⇌ Water + Imidazolone acetate | cytosol | - | SMU76_RS01340 | -
FUMNPRT: 5-fluorouridine monophosphate:diphosphate phospho-alpha-D-ribosyl-transferase | 5-Fluorouracil + proton + 5-Phospho-alpha-D-ribose 1-diphosphate ⇌ 5-Fluorouridine monophosphate + Diphosphate | cytosol | - | SMU76_RS05440 or purF [WP_002263130.1] | -
HCHAH: 2-Hydroxy-cyclohexan-1-one amidohydrolase | epsilon-Caprolactam + Water ⇌ 6-Aminohexanoate | cytosol | - | SMU76_RS01340 | -
HMR_7038: Trichloroethanol:NAD+ Oxidoreductase | Chloral Hydrate + proton + Nicotinamide adenine dinucleotide - reduced → Trichloroethanol + Water + Nicotinamide adenine dinucleotide | cytosol | 1.1.1.1 | SMU76_RS00545 or SMU76_RS02760 | -
HMSALDOR: 4-Hydroxymethylsalicylaldehyde: NAD+ Oxidoreductase | 2-Hydroxy-4-hydroxymethyl-benzaldehyde + Water + Nicotinamide adenine dinucleotide ⇌ 4-Hydroxymethylsalicylate + 2 proton + Nicotinamide adenine dinucleotide - reduced | cytosol | - | SMU76_RS09465 or I6L88_RS04405 [WP_002263802.1] | -
HNALDOR: 1-Hydroxy-2-naphthaldehyde: NAD+ Oxidoreductase | 1-Hydroxy-2-naphthaldehyde + Water + Nicotinamide adenine dinucleotide ⇌ 1-Hydroxy-2-naphthoate + 2 proton + Nicotinamide adenine dinucleotide - reduced | cytosol | - | SMU76_RS09465 or I6L88_RS04405 [WP_002263802.1] | -
HOCHCCOAH: 2-hydroxy-6-oxocyclohexane-1-carbonyl-CoA hydrolase (decyclizing) | 6-Oxo-2-hydroxycyclohexane-1-carboxyl-CoA + Water ⇌ 3-Hydroxypimelyl-CoA + proton | cytosol | - | WP_002263487.1 or SMU76_RS01365 | -
HPTHOOR: 4-hydroxy-5-phenyltetrahydro-1,3-oxazin-2-one:NAD+ oxidoreductase | 4-Hydroxy-5-phenyltetrahydro-1,3-oxazin-2-one + Nicotinamide adenine dinucleotide ⇌ 5-Phenyl-1,3-oxazinane-2,4-dione + proton + Nicotinamide adenine dinucleotide - reduced | cytosol | - | SMU76_RS00545 or SMU76_RS02760 | -
IPBET: 3-Isopropylbut-3-enoyl-CoA thioesterase | 3-Isopropylbut-3-enoyl-CoA + Water ⇌ 3-Isopropylbut-3-enoic acid + Coenzyme A + 2 proton | cytosol | - | SMU76_RS01365 or WP_002263487.1 | -
KCHCCOAH: 2-Ketocyclohexane-1-carboxyl-CoA Hydrolase | 2-Oxocyclohexane-1-carbonyl-CoA + Water ⇌ 2 proton + Pimeloyl-CoA | cytosol | - | WP_002263487.1 or SMU76_RS01365 | -
MDOCPPT: ATP:5-methyldeoxycytidine-5-phosphate phosphotransferase | ATP + Deoxy-5-methylcytidylate ⇌ 5-Methyldeoxycytidine diphosphate + ADP | cytosol | - | WP_002263605.1 | -
MSALDOR: 3-Methylsalicylaldehyde: NAD+ Oxidoreductase | Water + 2-Hydroxy-3-methylbenzaldehyde + Nicotinamide adenine dinucleotide ⇌ 3-Methylsalicylate + 2 proton + Nicotinamide adenine dinucleotide - reduced | cytosol | - | I6L88_RS04405 [WP_002263802.1] or SMU76_RS09465 | -
NPTHALDOR: 1-Naphthaldehyde: NAD+ Oxidoreductase | 1-Naphthaldehyde + Water + Nicotinamide adenine dinucleotide ⇌ alpha-Naphthoic acid + 2 proton + Nicotinamide adenine dinucleotide - reduced | cytosol | - | I6L88_RS04405 [WP_002263802.1] or SMU76_RS09465 | -
NPTHLTOR: 2-Naphthaldehyde: NAD+ Oxidoreductase | 2-Naphthaldehyde + Water + Nicotinamide adenine dinucleotide ⇌ beta-Naphthoic acid + 2 proton + Nicotinamide adenine dinucleotide - reduced | cytosol | - | I6L88_RS04405 [WP_002263802.1] or SMU76_RS09465 | -
PPDMCOR: 2-phenyl-1,3-propanediol monocarbamate:NAD+ oxidoreductase | 2-Phenyl-1,3-propanediol monocarbamate + Nicotinamide adenine dinucleotide ⇌ 3-Carbamoyl-2-phenylpropionaldehyde + proton + Nicotinamide adenine dinucleotide - reduced | cytosol | - | SMU76_RS02760 or SMU76_RS00545 | -
TCLPOR: trans-3-Chloro-2-propene-1-ol:NAD+ oxidoreductase | Nicotinamide adenine dinucleotide + trans-3-Chloro-2-propene-1-ol ⇌ proton + Nicotinamide adenine dinucleotide - reduced + trans-3-Chloroallyl aldehyde | cytosol | - | SMU76_RS02760 or SMU76_RS00545 | -
TIMNPOR: 6-thioinosine 5-monophosphate:NAD+ oxidoreductase | 6-Thioinosine 5-monophosphate + Water + Nicotinamide adenine dinucleotide ⇌ 6-Thioxanthine 5-monophosphate + proton + Nicotinamide adenine dinucleotide - reduced | cytosol | - | WP_002262457.1 | -
VMCNPT: ATP:viomycin O-phosphotransferase | ATP + Viomycin ⇌ ADP + proton + O-Phosphoviomycin | cytosol | - | I6L88_RS02015 [WP_002262954.1] or SMU76_RS01925 | -

Genes: SMU76_RS02760, SMU76_RS00545, SMU76_RS09465, I6L88_RS04405, SMU76_RS00990, I6L88_RS04170, SMU76_RS06620, SMU76_RS04760, SMU76_RS01340, SMU76_RS05440, purF, WP_002263487.1, SMU76_RS01365, WP_002263605.1, WP_002262457.1, I6L88_RS02015, SMU76_RS01925